One subsystem of BiGGr 562_46742, a genome-scale metabolic model of Escherichia coli (genome 562.46742): 24 reactions and 24 genes.
The model file names no subsystems; reactions are grouped by the subsystem or pathway that their identifiers have in BiGG, VMH, KEGG or MetaCyc, so a group may be only a fragment of its pathway.

reaction | equation | compartment | EC | gene rule | PMID
3-deoxy-D-arabino-heptulosonate 7-phosphate synthetase | D-erythrose 4-phosphate(2-) + water + phosphonatoenolpyruvate => 7-phospho-2-dehydro-3-deoxy-D-arabino-heptonate + hydrogenphosphate | cytosol | 2.5.1.54 | JKJIHJFK_01234 or JKJIHJFK_03971 or JKJIHJFK_02294 | -
3-dehydroquinate synthase | 7-phospho-2-dehydro-3-deoxy-D-arabino-heptonate => 3-dehydroquinate + hydrogenphosphate | cytosol | 4.2.3.4 | JKJIHJFK_00451 | -
3-dehydroquinate dehydratase, irreversible | 3-dehydroquinate => 3-dehydroshikimate + water | cytosol | 4.2.1.10 | JKJIHJFK_02306 | -
shikimate dehydrogenase | 3-dehydroshikimate + hydron + NADPH(4-) <=> NADP(3-) + shikimate | cytosol | 1.1.1.25, 1.1.1.282 | JKJIHJFK_00538 or JKJIHJFK_02307 | -
Quinate dehydrogenase (NADP) | NADP(3-) + (-)-quinic acid => 3-dehydroquinate + 2 hydron + NADPH(4-) | cytosol | - | JKJIHJFK_02307 | -
indole-3-glycerol-phosphate synthase | 1-(2-carboxylatophenylamino)-1-deoxy-D-ribulose 5-phosphate(3-) + hydron => (1S,2R)-1-C-(indol-3-yl)glycerol 3-phosphate(2-) + carbon dioxide + water | cytosol | 4.1.1.48 | JKJIHJFK_02880 | -
tryptophan synthase (indoleglycerol phosphate) | (1S,2R)-1-C-(indol-3-yl)glycerol 3-phosphate(2-) => glyceraldehyde 3-phosphate(2-) + 3H-indole | cytosol | 4.1.2.8, 4.2.1.20 | JKJIHJFK_02882 and JKJIHJFK_02881 | -
Tryptophanase (L-tryptophan) | water + L-tryptophan zwitterion <=> 3H-indole + ammonium + pyruvate | cytosol | 4.1.99.1 | JKJIHJFK_00036 | -
tryptophan synthase (indole) | 3H-indole + L-serine => water + L-tryptophan zwitterion | cytosol | 4.2.1.122, 4.2.1.20 | JKJIHJFK_02882 and JKJIHJFK_02881 | -
tryptophan synthase (indoleglycerol phosphate) | (1S,2R)-1-C-(indol-3-yl)glycerol 3-phosphate(2-) + L-serine => glyceraldehyde 3-phosphate(2-) + water + L-tryptophan zwitterion | cytosol | 4.2.1.20 | JKJIHJFK_02882 and JKJIHJFK_02881 | -
prephenate dehydratase | hydron + prephenate(2-) => carbon dioxide + water + keto-phenylpyruvate | cytosol | 4.2.1.51, 4.2.1.91 | JKJIHJFK_01236 | -
phenylalanine transaminase | 2-oxoglutarate(2-) + L-phenylalanine zwitterion <=> L-glutamate(1-) + keto-phenylpyruvate | cytosol | 2.6.1.1, 2.6.1.5, 2.6.1.57 | JKJIHJFK_05093 or JKJIHJFK_03743 or JKJIHJFK_05400 | -
tyrosine transaminase | 2-oxoglutarate(2-) + L-tyrosine <=> 3-(4-hydroxyphenyl)pyruvate + L-glutamate(1-) | cytosol | 2.6.1.1, 2.6.1.5, 2.6.1.57 | JKJIHJFK_05093 or JKJIHJFK_03743 or JKJIHJFK_05400 | -
shikimate kinase | ATP(4-) + shikimate => ADP(3-) + hydron + 3-phosphonatoshikimate(3-) | cytosol | 2.7.1.71 | JKJIHJFK_00450 or JKJIHJFK_04329 | -
3-phosphoshikimate 1-carboxyvinyltransferase | phosphonatoenolpyruvate + 3-phosphonatoshikimate(3-) <=> 5-O-(1-carboxylatovinyl)-3-phosphonatoshikimate + hydrogenphosphate | cytosol | 2.5.1.19 | JKJIHJFK_03763 | -
chorismate synthase | 5-O-(1-carboxylatovinyl)-3-phosphonatoshikimate => chorismate(2-) + hydrogenphosphate | cytosol | 4.2.3.5 | JKJIHJFK_01498 | -
anthranilate synthase | chorismate(2-) + L-glutamine => anthranilate + L-glutamate(1-) + hydron + pyruvate | cytosol | 4.1.3.27 | JKJIHJFK_02879 and JKJIHJFK_02878 | -
anthranilate phosphoribosyltransferase | anthranilate + 5-O-phosphonato-alpha-D-ribofuranosyl diphosphate(5-) => diphosphate(3-) + N-(5-phosphonato-beta-D-ribosyl)anthranilate | cytosol | 2.4.2.18 | JKJIHJFK_02879 | -
phosphoribosylanthranilate isomerase (irreversible) | N-(5-phosphonato-beta-D-ribosyl)anthranilate => 1-(2-carboxylatophenylamino)-1-deoxy-D-ribulose 5-phosphate(3-) | cytosol | 5.3.1.24 | JKJIHJFK_02880 | -
acetyl-CoA:anthranilate acetyltransferase | acetyl-CoA(4-) + anthranilate => N-acetylanthranilate + coenzyme A(4-) | cytosol | - | JKJIHJFK_02645 | -
chorismate mutase | chorismate(2-) => prephenate(2-) | cytosol | 5.4.99.5 | JKJIHJFK_01236 or JKJIHJFK_01235 | -
prephenate dehydrogenase | NAD(1-) + prephenate(2-) => 3-(4-hydroxyphenyl)pyruvate + carbon dioxide + NADH(2-) | cytosol | 1.3.1.12 | JKJIHJFK_01235 | -
phospho-L-tyrosine phosphatase (periplasmic) | water + O(4)-phosphonatotyrosine(2-) => hydrogenphosphate + L-tyrosine | periplasm | - | JKJIHJFK_05091 | -
Quinate dehydrogenase | NAD(1-) + (-)-quinic acid => 3-dehydroquinate + 2 hydron + NADH(2-) | cytosol | 1.1.1.24, 1.1.1.282 | JKJIHJFK_02307 | -

Genes: JKJIHJFK_00538, JKJIHJFK_02307, JKJIHJFK_00036, JKJIHJFK_02882, JKJIHJFK_02881, JKJIHJFK_03763, JKJIHJFK_02879, JKJIHJFK_02878, JKJIHJFK_01236, JKJIHJFK_01235, JKJIHJFK_01498, JKJIHJFK_02880, JKJIHJFK_02306, JKJIHJFK_01234, JKJIHJFK_03971, JKJIHJFK_02294, JKJIHJFK_05093, JKJIHJFK_03743, JKJIHJFK_05400, JKJIHJFK_02645, JKJIHJFK_05091, JKJIHJFK_00450, JKJIHJFK_04329, JKJIHJFK_00451

Subsystem: Tyrosine, Tryptophan, and Phenylalanine Metabolism